Pathway: Biosynthesis of amino acids - Streptococcus gallolyticus UCN34
KEGG pathway sga01230
Organism: Streptococcus gallolyticus UCN34 (Prokaryotes > Bacteria > Bacilli > Streptococcus)
Genes are placed on KEGG's reference pathway by orthology. The organism may not use every step.
Class: Pathway map

This map presents a modular architecture of the biosynthesis pathways of twenty amino acids, which may be viewed as consisting of the core part and its extensions. The core part is the KEGG module for conversion of three-carbon compounds from glyceraldehyde-3P to pyruvate, together with the pathways around serine and glycine. This KEGG module is the most conserved one in the KEGG MODULE database and is found in almost all the completely sequenced genomes. The extensions are the pathways containing the reaction modules RM001, RM033, RM032, and RM002 for biosynthesis of branched-chain amino acids (left) and basic amino acids (bottom), and the pathways for biosynthesis of histidine and aromatic amino acids (top right). It is interesting to note that the so-called essential amino acids that cannot be synthesized in human and other organisms generally appear in these extensions. Furthermore, the bottom extension of basic amino acids appears to be most divergent containing multiple pathways for lysine biosynthesis and multiple gene sets for arginine biosynthesis.

Valine/isoleucine biosynthesis, pyruvate => valine / 2-oxobutanoate => isoleucine (module M00019, complete in this genome):
Step 1: Pyruvate => (S)-2-Acetolactate. (S)-2-Acetolactate + CO2 <=> 2 Pyruvate (R00226, EC 2.2.1.6). Catalysed by acetolactate synthase I/II/III large subunit: ilvB (GALLO_0305), alsS (GALLO_0838); acetolactate synthase I/III small subunit: ilvH (GALLO_0306).
Step 2: (S)-2-Acetolactate <=> 3-Hydroxy-3-methyl-2-oxobutanoic acid (R05071, EC 1.1.1.86). Catalysed by ketol-acid reductoisomerase: ilvC (GALLO_0307).
Step 3: 3-Hydroxy-3-methyl-2-oxobutanoic acid => (R)-2,3-Dihydroxy-3-methylbutanoate. (R)-2,3-Dihydroxy-3-methylbutanoate + NADP+ <=> 3-Hydroxy-3-methyl-2-oxobutanoic acid + NADPH + H+ (R04440, EC 1.1.1.86). Catalysed by ketol-acid reductoisomerase: ilvC.
Alternative to steps 2-3: (S)-2-Acetolactate => (R)-2,3-Dihydroxy-3-methylbutanoate. (R)-2,3-Dihydroxy-3-methylbutanoate + NADP+ <=> (S)-2-Acetolactate + NADPH + H+ (R04439, EC 1.1.1.86). Catalysed by ketol-acid reductoisomerase: ilvC.
Step 4: (R)-2,3-Dihydroxy-3-methylbutanoate => 3-Methyl-2-oxobutanoic acid. (R)-2,3-Dihydroxy-3-methylbutanoate <=> 3-Methyl-2-oxobutanoic acid + H2O (R04441, EC 4.2.1.9). Catalysed by dihydroxy-acid dehydratase: ilvD (GALLO_0304).
Step 5: 3-Methyl-2-oxobutanoic acid <=> L-Valine. L-Valine + 2-Oxoglutarate <=> 3-Methyl-2-oxobutanoic acid + L-Glutamate (R01214, EC 2.6.1.42). Catalysed by branched-chain amino acid aminotransferase: GALLO_0979.
Step 6: New starting compound: 2-Oxobutanoate => (S)-2-Aceto-2-hydroxybutanoate. Pyruvate + 2-Oxobutanoate <=> (S)-2-Aceto-2-hydroxybutanoate + CO2 (R08648, EC 2.2.1.6). Catalysed by acetolactate synthase I/II/III large subunit: ilvB, alsS; acetolactate synthase I/III small subunit: ilvH.
Step 7: (S)-2-Aceto-2-hydroxybutanoate <=> (R)-3-Hydroxy-3-methyl-2-oxopentanoate (R05069, EC 1.1.1.86). Catalysed by ketol-acid reductoisomerase: ilvC.
Step 8: (R)-3-Hydroxy-3-methyl-2-oxopentanoate => (R)-2,3-Dihydroxy-3-methylpentanoate. (R)-2,3-Dihydroxy-3-methylpentanoate + NADP+ <=> (R)-3-Hydroxy-3-methyl-2-oxopentanoate + NADPH + H+ (R05068, EC 1.1.1.86). Catalysed by ketol-acid reductoisomerase: ilvC.
Step 9: (R)-2,3-Dihydroxy-3-methylpentanoate => (S)-3-Methyl-2-oxopentanoic acid. (R)-2,3-Dihydroxy-3-methylpentanoate <=> (S)-3-Methyl-2-oxopentanoic acid + H2O (R05070, EC 4.2.1.9). Catalysed by dihydroxy-acid dehydratase: ilvD.
Step 10: (S)-3-Methyl-2-oxopentanoic acid <=> L-Isoleucine. L-Isoleucine + 2-Oxoglutarate <=> (S)-3-Methyl-2-oxopentanoic acid + L-Glutamate (R02199, EC 2.6.1.42). Catalysed by branched-chain amino acid aminotransferase: GALLO_0979.

Methionine biosynthesis, aspartate => homoserine => methionine (module M00017, complete in this genome):
Step 1: L-Aspartate => 4-Phospho-L-aspartate. ATP + L-Aspartate <=> ADP + 4-Phospho-L-aspartate (R00480, EC 2.7.2.4). Catalysed by aspartate kinase: GALLO_0331.
Step 2: 4-Phospho-L-aspartate => L-Aspartate 4-semialdehyde. L-Aspartate 4-semialdehyde + Orthophosphate + NADP+ <=> 4-Phospho-L-aspartate + NADPH + H+ (R02291, EC 1.2.1.11). Catalysed by aspartate-semialdehyde dehydrogenase: asd (GALLO_1113).
Step 3: L-Aspartate 4-semialdehyde => L-Homoserine. L-Homoserine + NAD+ <=> L-Aspartate 4-semialdehyde + NADH + H+ (R01773, EC 1.1.1.3). Catalysed by homoserine dehydrogenase: hom (GALLO_1241). Alternatively: L-Homoserine + NADP+ <=> L-Aspartate 4-semialdehyde + NADPH + H+ (R01775, EC 1.1.1.3). Catalysed by homoserine dehydrogenase: hom.
Step 4: L-Homoserine => O-Succinyl-L-homoserine. Succinyl-CoA + L-Homoserine <=> CoA + O-Succinyl-L-homoserine (R01777, EC 2.3.1.46). Catalysed by homoserine O-succinyltransferase/O-acetyltransferase: metA (GALLO_0824).
Step 5: O-Succinyl-L-homoserine => L-Cystathionine. O-Succinyl-L-homoserine + L-Cysteine <=> L-Cystathionine + Succinate (R03260, EC 2.5.1.48). Catalysed by cystathionine gamma-synthase: metC (GALLO_1768).
Step 6: From the product of step 3: L-Homoserine => O-Phospho-L-homoserine. ATP + L-Homoserine <=> ADP + O-Phospho-L-homoserine (R01771, EC 2.7.1.39). Catalysed by homoserine kinase: thrB (GALLO_1240).
Step 7: O-Phospho-L-homoserine => L-Cystathionine. Reaction R13363. No gene is listed for this step.
Step 8: L-Cystathionine => L-Homocysteine. L-Cystathionine + H2O <=> L-Homocysteine + Ammonia + Pyruvate (R01286, EC 4.4.1.13). Catalysed by cysteine-S-conjugate beta-lyase: GALLO_0882, GALLO_1767.
Step 9: L-Homocysteine => L-Methionine. 5-Methyltetrahydrofolate + L-Homocysteine <=> Tetrahydrofolate + L-Methionine (R00946, EC 2.1.1.13). Catalysed by methionine synthase / methylenetetrahydrofolate reductase (NADH): GALLO_1315. Alternatively: 5-Methyltetrahydropteroyltri-L-glutamate + L-Homocysteine <=> Tetrahydropteroyltri-L-glutamate + L-Methionine (R04405, EC 2.1.1.14). Catalysed by 5-methyltetrahydropteroyltriglutamate--homocysteine methyltransferase: metE (GALLO_1316).

Histidine biosynthesis, PRPP => histidine (module M00026, complete in this genome):
Step 1: 5-Phospho-alpha-D-ribose 1-diphosphate => 1-(5-Phospho-D-ribosyl)-ATP. 1-(5-Phospho-D-ribosyl)-ATP + Diphosphate <=> ATP + 5-Phospho-alpha-D-ribose 1-diphosphate (R01071, EC 2.4.2.17). Catalysed by ATP phosphoribosyltransferase: hisG (GALLO_1471); ATP phosphoribosyltransferase regulatory subunit: hisZ (GALLO_1472).
Step 2: 1-(5-Phospho-D-ribosyl)-ATP => Phosphoribosyl-AMP. 1-(5-Phospho-D-ribosyl)-ATP + H2O <=> Phosphoribosyl-AMP + Diphosphate (R04035, EC 3.6.1.31). Catalysed by phosphoribosyl-ATP pyrophosphohydrolase: hisI' (GALLO_1463).
Step 3: Phosphoribosyl-AMP => 5-(5-Phospho-D-ribosylaminoformimino)-1-(5-phosphoribosyl)-imidazole-4-carboxamide. Phosphoribosyl-AMP + H2O <=> 5-(5-Phospho-D-ribosylaminoformimino)-1-(5-phosphoribosyl)-imidazole-4-carboxamide (R04037, EC 3.5.4.19). Catalysed by phosphoribosyl-AMP cyclohydrolase: 'hisI (GALLO_1464).
Step 4: 5-(5-Phospho-D-ribosylaminoformimino)-1-(5-phosphoribosyl)-imidazole-4-carboxamide <=> N-(5'-Phospho-D-1'-ribulosylformimino)-5-amino-1-(5''-phospho-D-ribosyl)-4-imidazolecarboxamide (R04640, EC 5.3.1.16). Catalysed by phosphoribosylformimino-5-aminoimidazole carboxamide ribotide isomerase: hisA (GALLO_1466).
Step 5: N-(5'-Phospho-D-1'-ribulosylformimino)-5-amino-1-(5''-phospho-D-ribosyl)-4-imidazolecarboxamide => D-erythro-1-(Imidazol-4-yl)glycerol 3-phosphate. N-(5'-Phospho-D-1'-ribulosylformimino)-5-amino-1-(5''-phospho-D-ribosyl)-4-imidazolecarboxamide + L-Glutamine <=> D-erythro-1-(Imidazol-4-yl)glycerol 3-phosphate + 1-(5'-Phosphoribosyl)-5-amino-4-imidazolecarboxamide + L-Glutamate (R04558, EC 4.3.2.10). Catalysed by imidazole glycerol-phosphate synthase subunit HisF: hisF (GALLO_1465); imidazole glycerol-phosphate synthase subunit HisH: hisH (GALLO_1467).
Step 6: D-erythro-1-(Imidazol-4-yl)glycerol 3-phosphate => 3-(Imidazol-4-yl)-2-oxopropyl phosphate. D-erythro-1-(Imidazol-4-yl)glycerol 3-phosphate <=> 3-(Imidazol-4-yl)-2-oxopropyl phosphate + H2O (R03457, EC 4.2.1.19). Catalysed by imidazoleglycerol-phosphate dehydratase: hisB (GALLO_1468).
Step 7: 3-(Imidazol-4-yl)-2-oxopropyl phosphate => L-Histidinol phosphate. L-Histidinol phosphate + 2-Oxoglutarate <=> 3-(Imidazol-4-yl)-2-oxopropyl phosphate + L-Glutamate (R03243, EC 2.6.1.9). Catalysed by histidinol-phosphate aminotransferase: GALLO_0847, hisC (GALLO_1473).
Step 8: L-Histidinol phosphate => L-Histidinol. L-Histidinol phosphate + H2O <=> L-Histidinol + Orthophosphate (R03013, EC 3.1.3.15). Catalysed by histidinol-phosphatase (PHP family): GALLO_0805.
Step 9: L-Histidinol => L-Histidinal. L-Histidinol + NAD+ <=> L-Histidinal + NADH + H+ (R03012, EC 1.1.1.23). Catalysed by histidinol dehydrogenase: hisD (GALLO_1470).
Step 10: L-Histidinal => L-Histidine. L-Histidinal + H2O + NAD+ <=> L-Histidine + NADH + H+ (R01163, EC 1.1.1.23). Catalysed by histidinol dehydrogenase: hisD.

Tryptophan biosynthesis, chorismate => tryptophan (module M00023, complete in this genome):
Step 1: Chorismate => Anthranilate. Chorismate + Ammonia <=> Anthranilate + Pyruvate + H2O (R00985, EC 4.1.3.27). Catalysed by anthranilate synthase component I: trpE (GALLO_0583); anthranilate synthase component II: trpG (GALLO_0584). Alternatively: Chorismate + L-Glutamine <=> Anthranilate + Pyruvate + L-Glutamate (R00986, EC 4.1.3.27). Catalysed by anthranilate synthase component I: trpE; anthranilate synthase component II: trpG.
Step 2: Anthranilate => N-(5-Phospho-D-ribosyl)anthranilate. N-(5-Phospho-D-ribosyl)anthranilate + Diphosphate <=> Anthranilate + 5-Phospho-alpha-D-ribose 1-diphosphate (R01073, EC 2.4.2.18). Catalysed by anthranilate phosphoribosyltransferase: trpD (GALLO_0585).
Step 3: N-(5-Phospho-D-ribosyl)anthranilate <=> 1-(2-Carboxyphenylamino)-1-deoxy-D-ribulose 5-phosphate (R03509, EC 5.3.1.24). Catalysed by phosphoribosylanthranilate isomerase: trpF (GALLO_0587).
Step 4: 1-(2-Carboxyphenylamino)-1-deoxy-D-ribulose 5-phosphate => Indoleglycerol phosphate. 1-(2-Carboxyphenylamino)-1-deoxy-D-ribulose 5-phosphate <=> Indoleglycerol phosphate + CO2 + H2O (R03508, EC 4.1.1.48). Catalysed by indole-3-glycerol phosphate synthase: trpC (GALLO_0586).
Step 5: Indoleglycerol phosphate => L-Tryptophan. L-Serine + Indoleglycerol phosphate <=> L-Tryptophan + D-Glyceraldehyde 3-phosphate + H2O (R02722, EC 4.2.1.20). Catalysed by tryptophan synthase alpha chain: trpA (GALLO_0589); tryptophan synthase beta chain: trpB (GALLO_0588).

Glycolysis, core module involving three-carbon compounds (module M00002, complete in this genome):
Step 1: Glycerone phosphate <=> D-Glyceraldehyde 3-phosphate. D-Glyceraldehyde 3-phosphate <=> Glycerone phosphate (R01015, EC 5.3.1.1). Catalysed by triosephosphate isomerase (TIM): tpi (GALLO_1510).
Step 2: D-Glyceraldehyde 3-phosphate <=> 3-Phospho-D-glyceroyl phosphate. D-Glyceraldehyde 3-phosphate + Orthophosphate + NAD+ <=> 3-Phospho-D-glyceroyl phosphate + NADH + H+ (R01061, EC 1.2.1.12). Catalysed by glyceraldehyde 3-phosphate dehydrogenase (phosphorylating): gap (GALLO_1996).
Step 3: 3-Phospho-D-glyceroyl phosphate <=> 3-Phospho-D-glycerate. ATP + 3-Phospho-D-glycerate <=> ADP + 3-Phospho-D-glyceroyl phosphate (R01512, EC 2.7.2.3). Catalysed by phosphoglycerate kinase: pgk (GALLO_1995).
Step 4: 3-Phospho-D-glycerate <=> 2-Phospho-D-glycerate. 2-Phospho-D-glycerate <=> 3-Phospho-D-glycerate (R01518, EC 5.4.2.11). Catalysed by 2,3-bisphosphoglycerate-dependent phosphoglycerate mutase: gpmA (GALLO_0644).
Step 5: 2-Phospho-D-glycerate <=> Phosphoenolpyruvate. 2-Phospho-D-glycerate <=> Phosphoenolpyruvate + H2O (R00658, EC 4.2.1.11). Catalysed by enolase 1/2/3: eno (GALLO_1458).
Step 6: Phosphoenolpyruvate => Pyruvate. ATP + Pyruvate <=> ADP + Phosphoenolpyruvate (R00200, EC 2.7.1.40). Catalysed by pyruvate kinase: pyk (GALLO_0990).

Ornithine biosynthesis, glutamate => ornithine (module M00028, complete in this genome):
Step 1: L-Glutamate => N-Acetyl-L-glutamate. Acetyl-CoA + L-Glutamate <=> CoA + N-Acetyl-L-glutamate (R00259, EC 2.3.1.1). Catalysed by glutamate N-acetyltransferase / amino-acid N-acetyltransferase: argJ (GALLO_0681).
Step 2: N-Acetyl-L-glutamate => N-Acetyl-L-glutamate 5-phosphate. ATP + N-Acetyl-L-glutamate <=> ADP + N-Acetyl-L-glutamate 5-phosphate (R02649, EC 2.7.2.8). Catalysed by acetylglutamate kinase: argB (GALLO_0682).
Step 3: N-Acetyl-L-glutamate 5-phosphate => N-Acetyl-L-glutamate 5-semialdehyde. N-Acetyl-L-glutamate 5-semialdehyde + Orthophosphate + NADP+ <=> N-Acetyl-L-glutamate 5-phosphate + NADPH + H+ (R03443, EC 1.2.1.38). Catalysed by N-acetyl-gamma-glutamyl-phosphate reductase: argC (GALLO_0680).
Step 4: N-Acetyl-L-glutamate 5-semialdehyde => N-Acetylornithine. N-Acetylornithine + 2-Oxoglutarate <=> N-Acetyl-L-glutamate 5-semialdehyde + L-Glutamate (R02283, EC 2.6.1.11). Catalysed by acetylornithine/N-succinyldiaminopimelate aminotransferase: argD (GALLO_0683).
Step 5: N-Acetylornithine => L-Ornithine. N-Acetylornithine + L-Glutamate <=> L-Ornithine + N-Acetyl-L-glutamate (R02282, EC 2.3.1.35). Catalysed by glutamate N-acetyltransferase / amino-acid N-acetyltransferase: argJ.

Pentose phosphate pathway, non-oxidative phase, fructose-6P => ribose-5P (module M00007, complete in this genome):
Step 1: D-Fructose 6-phosphate + D-Glyceraldehyde 3-phosphate <=> D-Erythrose 4-phosphate + D-Xylulose 5-phosphate (R01067, EC 2.2.1.1). Catalysed by transketolase: tkt (GALLO_0400), tkt (GALLO_2111).
Step 2: D-Erythrose 4-phosphate + D-Fructose 6-phosphate <=> Sedoheptulose 7-phosphate + D-Glyceraldehyde 3-phosphate. Sedoheptulose 7-phosphate + D-Glyceraldehyde 3-phosphate <=> D-Erythrose 4-phosphate + D-Fructose 6-phosphate (R08575, EC 2.2.1.2). Catalysed by transaldolase: GALLO_0399, GALLO_2112.
Step 3: Sedoheptulose 7-phosphate + D-Glyceraldehyde 3-phosphate <=> D-Ribose 5-phosphate + D-Xylulose 5-phosphate (R01641, EC 2.2.1.1). Catalysed by transketolase: tkt.
Step 4: D-Xylulose 5-phosphate <=> D-Ribulose 5-phosphate. D-Ribulose 5-phosphate <=> D-Xylulose 5-phosphate (R01529, EC 5.1.3.1). Catalysed by ribulose-phosphate 3-epimerase: rpe (GALLO_2004).
Step 5: D-Ribulose 5-phosphate <=> D-Ribose 5-phosphate. D-Ribose 5-phosphate <=> D-Ribulose 5-phosphate (R01056, EC 5.3.1.6). Catalysed by ribose 5-phosphate isomerase A: GALLO_0936.

Serine biosynthesis, glycerate-3P => serine (module M00020, complete in this genome):
Step 1: 3-Phospho-D-glycerate <=> 3-Phosphonooxypyruvate. 3-Phospho-D-glycerate + NAD+ <=> 3-Phosphonooxypyruvate + NADH + H+ (R01513, EC 1.1.1.95). Catalysed by D-3-phosphoglycerate dehydrogenase / 2-oxoglutarate reductase: serA (GALLO_1744).
Step 2: 3-Phosphonooxypyruvate <=> O-Phospho-L-serine. O-Phospho-L-serine + 2-Oxoglutarate <=> 3-Phosphonooxypyruvate + L-Glutamate (R04173, EC 2.6.1.52). Catalysed by phosphoserine aminotransferase: serC (GALLO_1746).
Step 3: O-Phospho-L-serine => L-Serine. O-Phospho-L-serine + H2O <=> L-Serine + Orthophosphate (R00582, EC 3.1.3.3). Catalysed by phosphoserine phosphatase: serB (GALLO_1469).

Citrate cycle, first carbon oxidation, oxaloacetate => 2-oxoglutarate (module M00010, complete in this genome):
Step 1: Oxaloacetate + Acetyl-CoA => Citrate. Citrate + CoA <=> Acetyl-CoA + H2O + Oxaloacetate (R00351, EC 2.3.3.1, 2.3.3.5). Catalysed by citrate synthase: citA (GALLO_0708).
Step 2: Citrate => Isocitrate. Citrate <=> cis-Aconitate + H2O (R01325, EC 4.2.1.3). Catalysed by aconitate hydratase: citB (GALLO_0707). Then: Isocitrate <=> cis-Aconitate + H2O (R01900, EC 4.2.1.3). Catalysed by aconitate hydratase: citB. Alternatively: Citrate <=> Isocitrate (R01324, EC 4.2.1.3). Catalysed by aconitate hydratase: citB.
Step 3: Isocitrate => 2-Oxoglutarate. Isocitrate + NADP+ <=> Oxalosuccinate + NADPH + H+ (R01899, EC 1.1.1.42). Catalysed by isocitrate dehydrogenase: icd (GALLO_0709). Then: Oxalosuccinate <=> 2-Oxoglutarate + CO2 (R00268, EC 1.1.1.42). Catalysed by isocitrate dehydrogenase: icd. Alternatively: Isocitrate + NADP+ <=> 2-Oxoglutarate + CO2 + NADPH + H+ (R00267, EC 1.1.1.42). Catalysed by isocitrate dehydrogenase: icd.

Proline biosynthesis, glutamate => proline (module M00015, complete in this genome):
Step 1: L-Glutamate => L-Glutamyl 5-phosphate. ATP + L-Glutamate <=> ADP + L-Glutamyl 5-phosphate (R00239, EC 2.7.2.11). Catalysed by glutamate 5-kinase: proB (GALLO_0407).
Step 2: L-Glutamyl 5-phosphate => L-Glutamate 5-semialdehyde. L-Glutamate 5-semialdehyde + Orthophosphate + NADP+ <=> L-Glutamyl 5-phosphate + NADPH + H+ (R03313, EC 1.2.1.41). Catalysed by glutamate-5-semialdehyde dehydrogenase: proA (GALLO_0408).
Step 3: L-Glutamate 5-semialdehyde => (S)-1-Pyrroline-5-carboxylate. L-Glutamate 5-semialdehyde <=> (S)-1-Pyrroline-5-carboxylate + H2O (R03314). Non-enzymatic.
Step 4: (S)-1-Pyrroline-5-carboxylate => L-Proline. L-Proline + NADP+ <=> (S)-1-Pyrroline-5-carboxylate + NADPH + H+ (R01251, EC 1.5.1.2). Catalysed by pyrroline-5-carboxylate reductase: proI (GALLO_0100).

Arginine biosynthesis, ornithine => arginine (module M00844, complete in this genome):
Step 1: Carbamoyl phosphate + L-Ornithine => L-Citrulline. Carbamoyl phosphate + L-Ornithine <=> Orthophosphate + L-Citrulline (R01398, EC 2.1.3.3). Catalysed by ornithine carbamoyltransferase: argF (GALLO_0615).
Step 2: L-Citrulline + L-Aspartate => N-(L-Arginino)succinate. ATP + L-Citrulline + L-Aspartate <=> AMP + Diphosphate + N-(L-Arginino)succinate (R01954, EC 6.3.4.5). Catalysed by argininosuccinate synthase: argG (GALLO_2081).
Step 3: N-(L-Arginino)succinate => L-Arginine + Fumarate. N-(L-Arginino)succinate <=> Fumarate + L-Arginine (R01086, EC 4.3.2.1). Catalysed by argininosuccinate lyase: argH (GALLO_2080).

Cysteine biosynthesis, serine => cysteine (module M00021, complete in this genome):
Step 1: L-Serine => O-Acetyl-L-serine. L-Serine + Acetyl-CoA <=> O-Acetyl-L-serine + CoA (R00586, EC 2.3.1.30). Catalysed by serine O-acetyltransferase: cysE (GALLO_0225).
Step 2: O-Acetyl-L-serine + Hydrogen sulfide => L-Cysteine. O-Acetyl-L-serine + Hydrogen sulfide <=> L-Cysteine + Acetate (R00897, EC 2.5.1.47). Catalysed by cysteine synthase: cysK (GALLO_0500).

Lysine biosynthesis, succinyl-DAP pathway, aspartate => lysine (module M00016, partly present):
Step 1: L-Aspartate => 4-Phospho-L-aspartate. Reaction R00480 (GALLO_0331), as in step 1 of module M00017.
Step 2: 4-Phospho-L-aspartate => L-Aspartate 4-semialdehyde. Reaction R02291 (asd), as in step 2 of module M00017.
Step 3: L-Aspartate 4-semialdehyde => (2S,4S)-4-Hydroxy-2,3,4,5-tetrahydrodipicolinate. L-Aspartate 4-semialdehyde + Pyruvate <=> (2S,4S)-4-Hydroxy-2,3,4,5-tetrahydrodipicolinate + H2O (R10147, EC 4.3.3.7). Catalysed by 4-hydroxy-tetrahydrodipicolinate synthase: dapA (GALLO_1112), dapA (GALLO_2116).
Step 4: (2S,4S)-4-Hydroxy-2,3,4,5-tetrahydrodipicolinate => 2,3,4,5-Tetrahydrodipicolinate. 2,3,4,5-Tetrahydrodipicolinate + NAD+ + H2O <=> (2S,4S)-4-Hydroxy-2,3,4,5-tetrahydrodipicolinate + NADH + H+ (R04198, EC 1.17.1.8). Catalysed by 4-hydroxy-tetrahydrodipicolinate reductase: dapB (GALLO_1303). Alternatively: 2,3,4,5-Tetrahydrodipicolinate + NADP+ + H2O <=> (2S,4S)-4-Hydroxy-2,3,4,5-tetrahydrodipicolinate + NADPH + H+ (R04199, EC 1.17.1.8). Catalysed by 4-hydroxy-tetrahydrodipicolinate reductase: dapB.
Step 5: 2,3,4,5-Tetrahydrodipicolinate => N-Succinyl-2-L-amino-6-oxoheptanedioate. Succinyl-CoA + 2,3,4,5-Tetrahydrodipicolinate + H2O <=> CoA + N-Succinyl-2-L-amino-6-oxoheptanedioate (R04365, EC 2.3.1.117). Catalysed by 2,3,4,5-tetrahydropyridine-2,6-dicarboxylate N-succinyltransferase: dapD (GALLO_2097).
Step 6: N-Succinyl-2-L-amino-6-oxoheptanedioate => N-Succinyl-LL-2,6-diaminoheptanedioate. N-Succinyl-LL-2,6-diaminoheptanedioate + 2-Oxoglutarate <=> N-Succinyl-2-L-amino-6-oxoheptanedioate + L-Glutamate (R04475, EC 2.6.1.17). Catalysed by acetylornithine/N-succinyldiaminopimelate aminotransferase: argD.
Step 7: N-Succinyl-LL-2,6-diaminoheptanedioate => LL-2,6-Diaminoheptanedioate. N-Succinyl-LL-2,6-diaminoheptanedioate + H2O <=> Succinate + LL-2,6-Diaminoheptanedioate (R02734, EC 3.5.1.18). Catalysed by succinyl-diaminopimelate desuccinylase: GALLO_1843.
Step 8: LL-2,6-Diaminoheptanedioate => meso-2,6-Diaminoheptanedioate. Reaction R02735. No gene is listed for this step.
Step 9: meso-2,6-Diaminoheptanedioate => L-Lysine. meso-2,6-Diaminoheptanedioate <=> L-Lysine + CO2 (R00451, EC 4.1.1.20). Catalysed by diaminopimelate decarboxylase: lysA (GALLO_1809).

Lysine biosynthesis, acetyl-DAP pathway, aspartate => lysine (module M00525, partly present):
Step 1: L-Aspartate => 4-Phospho-L-aspartate. Reaction R00480 (GALLO_0331), as in step 1 of module M00017.
Step 2: 4-Phospho-L-aspartate => L-Aspartate 4-semialdehyde. Reaction R02291 (asd), as in step 2 of module M00017.
Step 3: L-Aspartate 4-semialdehyde => (2S,4S)-4-Hydroxy-2,3,4,5-tetrahydrodipicolinate. Reaction R10147 (dapA), as in step 3 of module M00016.
Step 4: (2S,4S)-4-Hydroxy-2,3,4,5-tetrahydrodipicolinate => 2,3,4,5-Tetrahydrodipicolinate. Reaction R04198 (dapB), as in step 4 of module M00016. Alternatively: Reaction R04199 (dapB), as in step 4 of module M00016.
Step 5: 2,3,4,5-Tetrahydrodipicolinate => N-Acetyl-L-2-amino-6-oxopimelate. Reaction R04364. No gene is listed for this step.
Step 6: N-Acetyl-L-2-amino-6-oxopimelate => N6-Acetyl-LL-2,6-diaminoheptanedioate. N6-Acetyl-LL-2,6-diaminoheptanedioate + 2-Oxoglutarate <=> N-Acetyl-L-2-amino-6-oxopimelate + L-Glutamate (R04467, EC 2.6.1.-). Catalysed by aminotransferase: GALLO_0021.
Step 7: N6-Acetyl-LL-2,6-diaminoheptanedioate => LL-2,6-Diaminoheptanedioate. N6-Acetyl-LL-2,6-diaminoheptanedioate + H2O <=> Acetate + LL-2,6-Diaminoheptanedioate (R02733, EC 3.5.1.47). Catalysed by N-acetyldiaminopimelate deacetylase: GALLO_2096.
Step 8: LL-2,6-Diaminoheptanedioate => meso-2,6-Diaminoheptanedioate. Reaction R02735. No gene is listed for this step.
Step 9: meso-2,6-Diaminoheptanedioate => L-Lysine. Reaction R00451 (lysA), as in step 9 of module M00016.

Shikimate pathway, phosphoenolpyruvate + erythrose-4P => chorismate (module M00022, partly present):
Step 1: Phosphoenolpyruvate + D-Erythrose 4-phosphate => 2-Dehydro-3-deoxy-D-arabino-heptonate 7-phosphate. Phosphoenolpyruvate + D-Erythrose 4-phosphate + H2O <=> 2-Dehydro-3-deoxy-D-arabino-heptonate 7-phosphate + Orthophosphate (R01826, EC 2.5.1.54). Catalysed by 3-deoxy-7-phosphoheptulonate synthase: GALLO_1888, GALLO_1889.
Step 2: 2-Dehydro-3-deoxy-D-arabino-heptonate 7-phosphate => 3-Dehydroquinate. 2-Dehydro-3-deoxy-D-arabino-heptonate 7-phosphate <=> 3-Dehydroquinate + Orthophosphate (R03083, EC 4.2.3.4). Catalysed by 3-dehydroquinate synthase: aroB (GALLO_1354).
Step 3: 3-Dehydroquinate => 3-Dehydroshikimate. 3-Dehydroquinate <=> 3-Dehydroshikimate + H2O (R03084, EC 4.2.1.10). Catalysed by 3-dehydroquinate dehydratase I: aroC (GALLO_1356).
Step 4: 3-Dehydroshikimate => Shikimate. Reaction R02413. No gene is listed for this step.
Step 5: Shikimate => Shikimate 3-phosphate. ATP + Shikimate <=> ADP + Shikimate 3-phosphate (R02412, EC 2.7.1.71). Catalysed by shikimate kinase: aroK (GALLO_1432).
Step 6: Shikimate 3-phosphate => 5-O-(1-Carboxyvinyl)-3-phosphoshikimate. Phosphoenolpyruvate + Shikimate 3-phosphate <=> Orthophosphate + 5-O-(1-Carboxyvinyl)-3-phosphoshikimate (R03460, EC 2.5.1.19). Catalysed by 3-phosphoshikimate 1-carboxyvinyltransferase: aroE (GALLO_1433).
Step 7: 5-O-(1-Carboxyvinyl)-3-phosphoshikimate => Chorismate. 5-O-(1-Carboxyvinyl)-3-phosphoshikimate <=> Chorismate + Orthophosphate (R01714, EC 4.2.3.5). Catalysed by chorismate synthase: aroF (GALLO_1353).

Phenylalanine biosynthesis, chorismate => phenylpyruvate => phenylalanine (module M00024, partly present):
Step 1: Chorismate <=> Prephenate (R01715, EC 5.4.99.5). Catalysed by chorismate mutase: GALLO_1481.
Step 2: Prephenate => Phenylpyruvate. Prephenate <=> Phenylpyruvate + H2O + CO2 (R01373, EC 4.2.1.51). Catalysed by prephenate dehydratase: pheA (GALLO_1431).
Step 3: Phenylpyruvate => L-Phenylalanine. L-Phenylalanine + 2-Oxoglutarate <=> Phenylpyruvate + L-Glutamate (R00694, EC 2.6.1.9). Catalysed by histidinol-phosphate aminotransferase: GALLO_0847, hisC.

Tyrosine biosynthesis, chorismate => HPP => tyrosine (module M00025, partly present):
Step 1: Chorismate => Prephenate. Reaction R01715 (GALLO_1481), as in step 1 of module M00024.
Step 2: Prephenate => 3-(4-Hydroxyphenyl)pyruvate. Prephenate + NAD+ <=> 3-(4-Hydroxyphenyl)pyruvate + CO2 + NADH + H+ (R01728, EC 1.3.1.12). Catalysed by prephenate dehydrogenase: tyrA (GALLO_1352).
Step 3: 3-(4-Hydroxyphenyl)pyruvate => L-Tyrosine. L-Tyrosine + 2-Oxoglutarate <=> 3-(4-Hydroxyphenyl)pyruvate + L-Glutamate (R00734, EC 2.6.1.9). Catalysed by histidinol-phosphate aminotransferase: GALLO_0847, hisC.

Formaldehyde assimilation, ribulose monophosphate pathway (module M00345, partly present):
Step 1: D-Ribulose 5-phosphate + Formaldehyde <=> D-arabino-Hex-3-ulose 6-phosphate. Reaction R05338. No gene is listed for this step.
Step 2: D-arabino-Hex-3-ulose 6-phosphate <=> D-Fructose 6-phosphate (R05339, EC 5.3.1.27). Catalysed by 6-phospho-3-hexuloisomerase: GALLO_1978.
Step 3: D-Fructose 6-phosphate <=> D-Fructose 1,6-bisphosphate. ATP + D-Fructose 6-phosphate <=> ADP + D-Fructose 1,6-bisphosphate (R00756, EC 2.7.1.11). Catalysed by 6-phosphofructokinase 1: pfkA (GALLO_0989).
Step 4: D-Fructose 1,6-bisphosphate <=> D-Glyceraldehyde 3-phosphate. D-Fructose 1,6-bisphosphate <=> Glycerone phosphate + D-Glyceraldehyde 3-phosphate (R01068, EC 4.1.2.13). Catalysed by fructose-bisphosphate aldolase, class II: fba (GALLO_0255).

Isoleucine biosynthesis, pyruvate => 2-oxobutanoate (module M00535, partly present):
Step 1: Pyruvate => (R)-2-Methylmalate. Reaction R07399. No gene is listed for this step.
Step 2: (R)-2-Methylmalate => 2-Methylmaleate. (R)-2-Methylmalate <=> 2-Methylmaleate + H2O (R03896, EC 4.2.1.35). Catalysed by 3-isopropylmalate/(R)-2-methylmalate dehydratase large subunit: leuC (GALLO_0761); 3-isopropylmalate/(R)-2-methylmalate dehydratase small subunit: leuD (GALLO_0762).
Step 3: 2-Methylmaleate => D-erythro-3-Methylmalate. 2-Methylmaleate + H2O <=> D-erythro-3-Methylmalate (R03898, EC 4.2.1.35). Catalysed by 3-isopropylmalate/(R)-2-methylmalate dehydratase large subunit: leuC; 3-isopropylmalate/(R)-2-methylmalate dehydratase small subunit: leuD.
Step 4: D-erythro-3-Methylmalate => 2-Oxobutanoate. 2-Oxobutanoate + CO2 + NADH + H+ <=> D-erythro-3-Methylmalate + NAD+ (R00994, EC 1.1.1.85). Catalysed by 3-isopropylmalate dehydrogenase: leuB (GALLO_0759).

Cysteine biosynthesis, methionine => cysteine (module M00609, partly present):
Step 1: L-Methionine => S-Adenosyl-L-methionine. Orthophosphate + Diphosphate + S-Adenosyl-L-methionine <=> ATP + L-Methionine + H2O (R00177, EC 2.5.1.6). Catalysed by S-adenosylmethionine synthetase: metK (GALLO_0769).
Step 2: S-Adenosyl-L-methionine => S-Adenosyl-L-homocysteine. Reaction R10404. No gene is listed for this step.
Step 3: S-Adenosyl-L-homocysteine => S-Ribosyl-L-homocysteine. S-Adenosyl-L-homocysteine + H2O <=> S-Ribosyl-L-homocysteine + Adenine (R00194, EC 3.2.2.9). Catalysed by adenosylhomocysteine nucleosidase: GALLO_1474, mtn (GALLO_1719).
Step 4: S-Ribosyl-L-homocysteine => L-Homocysteine. S-Ribosyl-L-homocysteine <=> (S)-4,5-Dihydroxypentane-2,3-dione + L-Homocysteine (R01291, EC 4.4.1.21). Catalysed by S-ribosylhomocysteine lyase: luxS (GALLO_0486).
Step 5: L-Homocysteine => L-Cystathionine. Reaction R10305. No gene is listed for this step.
Step 6: L-Cystathionine => L-Cysteine. Reaction R01001. No gene is listed for this step.

Further reactions:
L-Threonine => 2-Oxobutanoate. L-Threonine <=> 2-Oxobutanoate + Ammonia (R00996, EC 4.3.1.19). Catalysed by threonine dehydratase: ilvA (GALLO_0308).
O-Phospho-L-homoserine => L-Threonine. O-Phospho-L-homoserine + H2O <=> L-Threonine + Orthophosphate (R01466, EC 4.2.3.1). Catalysed by threonine synthase: thrC (GALLO_0042).
L-Arogenate => L-Phenylalanine. L-Arogenate <=> L-Phenylalanine + H2O + CO2 (R00691, EC 4.2.1.51). Catalysed by prephenate dehydratase: pheA.
D-Ribose 5-phosphate => 5-Phospho-alpha-D-ribose 1-diphosphate. ATP + D-Ribose 5-phosphate <=> AMP + 5-Phospho-alpha-D-ribose 1-diphosphate (R01049, EC 2.7.6.1). Catalysed by ribose-phosphate pyrophosphokinase: prs (GALLO_0020), prs (GALLO_1013).
3-Methyl-2-oxobutanoic acid => alpha-Isopropylmalate. alpha-Isopropylmalate + CoA <=> Acetyl-CoA + 3-Methyl-2-oxobutanoic acid + H2O (R01213, EC 2.3.3.13). Catalysed by 2-isopropylmalate synthase: leuA (GALLO_0758).
alpha-Isopropylmalate => (2R,3S)-3-Isopropylmalate. (2R,3S)-3-Isopropylmalate <=> alpha-Isopropylmalate (R10170, EC 4.2.1.33). Catalysed by 3-isopropylmalate/(R)-2-methylmalate dehydratase large subunit: leuC; 3-isopropylmalate/(R)-2-methylmalate dehydratase small subunit: leuD.
(2R,3S)-3-Isopropylmalate => 4-Methyl-2-oxopentanoate. (2R,3S)-3-Isopropylmalate + NAD+ <=> 4-Methyl-2-oxopentanoate + CO2 + NADH + H+ (R10052, EC 1.1.1.85). Catalysed by 3-isopropylmalate dehydrogenase: leuB.
L-Aspartate => L-Asparagine. ATP + L-Aspartate + Ammonia <=> AMP + Diphosphate + L-Asparagine (R00483, EC 6.3.1.1). Catalysed by aspartate--ammonia ligase: GALLO_0534.
L-Glutamate => L-Glutamine. ATP + L-Glutamate + Ammonia <=> ADP + Orthophosphate + L-Glutamine (R00253, EC 6.3.1.2). Catalysed by glutamine synthetase: glnA (GALLO_1992).
L-Glutamine => L-Glutamate. 2 L-Glutamate + NADP+ <=> L-Glutamine + 2-Oxoglutarate + NADPH + H+ (R00114, EC 1.4.1.13). Catalysed by glutamate synthase (NADPH) large chain: gltA (GALLO_1991); glutamate synthase (NADPH) small chain: gltB (GALLO_1990).
L-Threonine <=> Glycine. L-Threonine <=> Glycine + Acetaldehyde (R00751, EC 4.1.2.48). Catalysed by threonine aldolase: GALLO_1974.
Glycine <=> L-Serine. 5,10-Methylenetetrahydrofolate + Glycine + H2O <=> Tetrahydrofolate + L-Serine (R00945, EC 2.1.2.1). Catalysed by glycine hydroxymethyltransferase: glyA (GALLO_1038).
L-Serine => Pyruvate. L-Serine <=> Pyruvate + Ammonia (R00220, EC 4.3.1.17, 4.3.1.19). Catalysed by L-serine dehydratase: sdaB (GALLO_2240), sdaA (GALLO_2241); threonine dehydratase: ilvA.
2-Oxoglutarate <=> L-Glutamate. L-Alanine + 2-Oxoglutarate <=> Pyruvate + L-Glutamate (R00258, EC 2.6.1.2). Catalysed by alanine-synthesizing transaminase: GALLO_1877.
(S)-1-Pyrroline-5-carboxylate => L-Proline. L-Proline + NAD+ <=> (S)-1-Pyrroline-5-carboxylate + NADH + H+ (R01248, EC 1.5.1.2). Catalysed by pyrroline-5-carboxylate reductase: proI.
O-Phospho-L-serine => L-Cysteine. O-Phospho-L-serine + Hydrogen sulfide <=> L-Cysteine + Orthophosphate (R07274, EC 2.5.1.47). Catalysed by cysteine synthase: cysK.
L-Histidinol => L-Histidine. L-Histidinol + 2 NAD+ + H2O <=> L-Histidine + 2 NADH + 2 H+ (R01158, EC 1.1.1.23). Catalysed by histidinol dehydrogenase: hisD.
L-Leucine <=> 4-Methyl-2-oxopentanoate. L-Leucine + 2-Oxoglutarate <=> 4-Methyl-2-oxopentanoate + L-Glutamate (R01090, EC 2.6.1.42). Catalysed by branched-chain amino acid aminotransferase: GALLO_0979.

Modules complete in this genome:
Valine/isoleucine biosynthesis, pyruvate => valine / 2-oxobutanoate => isoleucine (M00019)
Serine biosynthesis, glycerate-3P => serine (M00020)
Cysteine biosynthesis, serine => cysteine (M00021)
Tryptophan biosynthesis, chorismate => tryptophan (M00023)
Histidine biosynthesis, PRPP => histidine (M00026)
Ornithine biosynthesis, glutamate => ornithine (M00028)
Citrate cycle, first carbon oxidation, oxaloacetate => 2-oxoglutarate (M00010)
Glycolysis, core module involving three-carbon compounds (M00002)
PRPP biosynthesis, ribose-5P => PRPP (M00005)
Pentose phosphate pathway, non-oxidative phase, fructose-6P => ribose-5P (M00007)
Proline biosynthesis, glutamate => proline (M00015)
Methionine biosynthesis, aspartate => homoserine => methionine (M00017)
Threonine biosynthesis, aspartate => homoserine => threonine (M00018)
Isoleucine biosynthesis, threonine => 2-oxobutanoate => isoleucine (M00570)
Leucine biosynthesis, 2-oxoisovalerate => 2-oxoisocaproate (M00432)
Arginine biosynthesis, ornithine => arginine (M00844)
